Phosphate and sulfur in Staphylococcus xylosus HKUOPL8
Subsystem of EMBL GEMs Staphylococcus xylosus HKUOPL8, a genome-scale metabolic model of Staphylococcus xylosus HKUOPL8. It holds 3 reactions and 3 genes.
The model file names no subsystems; reactions are grouped by the subsystem or pathway that their identifiers have in BiGG, VMH, KEGG or MetaCyc, so a group may be only a fragment of its pathway.

1. FmnRD dependent monooxygenase  methanesulfonate (FDMO_1)
   Methanesulfonate + O2 + Flavin mononucleotide reduced -> Formaldehyde + FMN + H+ + H2O + Sulfite  (cytosol)
   Genes: DYA11_RS11190

2. Sulfite reductase  NADPH2 (SULR_1), EC 1.8.1.2
   4 H+ + 3 Nicotinamide adenine dinucleotide phosphate - reduced + Sulfite -> 3 H2O + Hydrogen sulfide + 3 Nicotinamide adenine dinucleotide phosphate  (cytosol)
   Genes: DYA11_RS12815 or DYA11_RS12810

3. FMN dependent monooxygenase  butanesulfonate (FDMO2_1)
   O2 + Butanesulfonate + Flavin mononucleotide reduced -> Butanal + FMN + H+ + H2O + Sulfite  (cytosol)
   Genes: DYA11_RS11190